Glycerophospholipid metabolism in Escherichia coli KTE29 (part 1 of 2)
Subsystem of AGORA2 Escherichia coli KTE29, a genome-scale metabolic model of Escherichia coli KTE29, version 2.01. It holds 205 reactions and 77 genes.

- 1-Alkenyl-2-acylglycerol + CDPcholine ⇌ Choline plasmalogen + CMP + H+ in the cytosol. CDPcholine:1-alkenyl-2-acylglycerol cholinephosphotransferase, encoded by WP_001297350.1.
- 1-alkyl-sn-glycerol 3-phosphate(1-) + Acetyl-CoA + H+ ⇌ 2-Acetyl-1-alkyl-sn-glycero-3-phosphate + CoA in the cytosol. Acetyl-CoA:1-alkyl-sn-glycero-3-phosphate 2-O-acetyltransferase, encoded by WP_000989414.1 or WEQ_RS14000.
- 14-methyl-hexa-decanoyl-ACP + CoA ⇌ acyl carrier protein + fa12coa,Anteiso-C17:0 CoA Anteisoheptadecanoyl-CoA in the cytosol. 14-methyl-hexa-decanoyl-ACP[acyl-carrier-protein] transferase (EC 2.3.1.180), encoded by WEQ_RS17105. MetaNetX MNXR53361.
- 2-methylbutanoyl-CoA(4-) + acyl carrier protein ⇌ 2-methylbutanoyl-ACP,2-methylbutyryl-ACP + CoA in the cytosol. 2-methylbutanoyl-CoA[acyl-carrier-protein] transferase (EC 2.3.1.180), encoded by WEQ_RS17105. MetaNetX MNXR53357.
- 12-methyl-tetra-decanoyl-ACP + CoA ⇌ acyl carrier protein + fa4coa,Anteiso-C15:0 CoA Anteisopentadecanoyl-CoA in the cytosol. 12-methyl-tetra-decanoyl-ACP[acyl-carrier-protein] transferase (EC 2.3.1.180), encoded by WEQ_RS17105. MetaNetX MNXR53360.
- acyl carrier protein + isobutyryl-CoA(4-) ⇌ 2-methylpropionyl-ACP,isobutyryl-ACP + CoA in the cytosol. 2-methylpropionyl-CoA[acyl-carrier-protein] transferase (EC 2.3.1.180), encoded by WEQ_RS17105. MetaNetX MNXR53359.
- 14-methyl-pentadecanoyl-ACP + CoA ⇌ acyl carrier protein + fa6coa,Iso-C16:0 CoA Isohexadecanoyl-CoA in the cytosol. 14-methyl-pentadecanoyl-ACP[acyl-carrier-protein] transferase (EC 2.3.1.180), encoded by WEQ_RS17105. MetaNetX MNXR53365.
- 15-methyl-hexa-decanoyl-ACP + CoA ⇌ acyl carrier protein + fa11coa, Iso-C17:0 CoA Isoheptadecanoyl-CoA in the cytosol. 15-methyl-hexa-decanoyl-ACP[acyl-carrier-protein] transferase (EC 2.3.1.180), encoded by WEQ_RS17105. MetaNetX MNXR53363.
- 13-methyl-tetra-decanoyl-ACP + CoA ⇌ acyl carrier protein + fa3coa,Iso-C15:0 CoA Isopentadecanoyl-CoA in the cytosol. 13-methyl-tetra-decanoyl-ACP[acyl-carrier-protein] transferase (EC 2.3.1.180), encoded by WEQ_RS17105. MetaNetX MNXR53362.
- 12-methyl-tridecanoyl-ACP + CoA ⇌ acyl carrier protein + fa1coa,Iso-C14:0 CoA Isotetradecanoyl-CoA in the cytosol. 12-methyl-tridecanoyl-ACP[acyl-carrier-protein] transferase (EC 2.3.1.180), encoded by WEQ_RS17105. MetaNetX MNXR53364.
- acyl carrier protein + Isovaleryl-CoA ⇌ 3-methylbutanoyl-ACP,isovaleryl-ACP + CoA in the cytosol. 3-methylbutanoyl-CoA[acyl-carrier-protein] transferase (EC 2.3.1.180), encoded by WEQ_RS17105. MetaNetX MNXR53358.
- CoA + Palmitoyl-ACP (n-C16:0ACP) ⇌ acyl carrier protein + Palmitoyl-CoA (n-C16:0CoA) in the cytosol. hexadecanoyl-ACP[acyl-carrier-protein] transferase (EC 2.3.1.180), encoded by WEQ_RS17105. MetaNetX MNXR78083.
- CoA + Octadecanoyl-ACP (n-C18:0ACP) ⇌ acyl carrier protein + Stearoyl-CoA (n-C18:0CoA) in the cytosol. stearyl-ACP[acyl-carrier-protein] transferase (EC 2.3.1.180), encoded by WEQ_RS17105. MetaNetX MNXR53368.
- CoA + Myristoyl-ACP (n-C14:0ACP) ⇌ acyl carrier protein + Tetradecanoyl-CoA (n-C14:0CoA) in the cytosol. tetradecanoyl-ACP[acyl-carrier-protein] transferase (EC 2.3.1.180), encoded by WEQ_RS17105. MetaNetX MNXR53366.
- 1-tetradecanoyl-sn-glycerol 3-phosphate + Tetradecanoyl-CoA (n-C14:0CoA) → CoA + 1,2-ditetradecanoyl-sn-glycerol 3-phosphate in the cytosol. myristoyl-1-acylglycerol-3-phosphate O-acyltransferase (EC 2.3.1.51), encoded by WP_000965712.1 or WEQ_RS23530 or WEQ_RS07650. MetaNetX MNXR94333.
- CTP + H+ + 1,2-ditetradecanoyl-sn-glycerol 3-phosphate → CDP-1,2-ditetradecanoylglycerol + Diphosphate in the cytosol. CDP-diacylglycerol synthetase (n-C14:0) (EC 2.7.7.41), encoded by WEQ_RS15810 or WP_000922446.1 or WEQ_RS00140. MetaNetX MNXR82152.
- CDP-1,2-ditetradecanoylglycerol + H2O → CMP + 2 H+ + 1,2-ditetradecanoyl-sn-glycerol 3-phosphate in the cytosol. CDP-Diacylglycerol pyrophostatase (n-C14:0) (EC 3.6.1.26), encoded by WEQ_RS03275 or WP_000708998.1. MetaNetX MNXR81884.
- CDP-1,2-ditetradecanoylglycerol + Glycerol 3-phosphate → CMP + H+ + Phosphatidylglycerophosphate (ditetradecanoyl, n-C14:0) in the cytosol. Phosphatidylglycerol synthase (n-C14:0) (EC 2.7.8.5), encoded by WP_001160188.1 or WEQ_RS13140 or WEQ_RS15815. MetaNetX MNXR69693.
- H2O + Phosphatidylglycerophosphate (ditetradecanoyl, n-C14:0) → Phosphatidylglycerol (ditetradecanoyl, n-C14:0) + phosphate in the cytosol. phosphatidylglycerol phosphate phosphatase (n-C14:0) (EC 3.1.3.27), encoded by (WP_000154049.1 or WEQ_RS20490) or (WP_001256538.1 or WEQ_RS16300). MetaNetX MNXR94243.
- 2 Phosphatidylglycerol (ditetradecanoyl, n-C14:0) ⇌ cardiolipin (tetratetradecanoyl, n-C14:0) + Glycerol in the cytosol. myristoyl-cardiolipin synthase (EC 2.7.8.-), encoded by WEQ_RS16445 or WEQ_RS18815. MetaNetX MNXR94338.
- 2 Phosphatidylglycerol (dihexadecanoyl, n-C16:0) ⇌ cardiolipin (tetrahexadecanoyl, n-C16:0) + Glycerol in the cytosol. palmitoyl-cardiolipin synthase (EC 2.7.8.-), encoded by WEQ_RS18815 or WEQ_RS16445. MetaNetX MNXR80553.
- 2 Phosphatidylglycerol (dioctadecanoyl, n-C18:0) ⇌ cardiolipin (tetraoctadecanoyl, n-C18:0) + Glycerol in the cytosol. stearoyl-cardiolipin synthase (EC 2.7.8.-), encoded by WEQ_RS16445 or WEQ_RS18815. MetaNetX MNXR80555.
- 2 Phosphatidylglycerol (12-methyl-tetradecanoyl, anteiso-C15) ⇌ cardiolipin (12-methyl-tetradecanoyl, anteiso-C15) + Glycerol in the cytosol. anteisopentadecanoyl-cardiolipin synthase (EC 2.7.8.-), encoded by WEQ_RS18815 or WEQ_RS16445. MetaNetX MNXR80560.
- 2 Phosphatidylglycerol (14-methyl-hexadecanoyl, anteiso-C17) ⇌ cardiolipin (14-methyl-hexadecanoyl, anteiso-C17) + Glycerol in the cytosol. anteisoheptadecanoyl-cardiolipin synthase (EC 2.7.8.-), encoded by WEQ_RS16445 or WEQ_RS18815. MetaNetX MNXR80557.
- 2 Phosphatidylglycerol (12-methyltridecanoyl, iso-C14) ⇌ cardiolipin (12-methyl-tridecanoyl, iso-C14) + Glycerol in the cytosol. isotetradecanoyl-cardiolipin synthase (EC 2.7.8.-), encoded by WEQ_RS16445 or WEQ_RS18815. MetaNetX MNXR80558.
- 2 Phosphatidylglycerol (13-methyltetradecanoyl, iso-C15) ⇌ cardiolipin (13-methyl-tetradecanoyl, iso-C15) + Glycerol in the cytosol. isopentadecanoyl-cardiolipin synthase (EC 2.7.8.-), encoded by WEQ_RS16445 or WEQ_RS18815. MetaNetX MNXR80559.
- 2 Phosphatidylglycerol (14-methylpentadecanoyl, iso-C16) ⇌ cardiolipin (14-methyl-pentadecanoyl, iso-C16) + Glycerol in the cytosol. isohexadecanoyl-cardiolipin synthase (EC 2.7.8.-), encoded by WEQ_RS18815 or WEQ_RS16445. MetaNetX MNXR80561.
- 2 Phosphatidylglycerol (15-methyl-hexadecanoyl, iso-C17) ⇌ cardiolipin (15-methyl-hexadecanoyl, iso-C17) + Glycerol in the cytosol. isoheptadecanoyl-cardiolipin synthase (EC 2.7.8.-), encoded by WEQ_RS16445 or WEQ_RS18815. MetaNetX MNXR80556.
- Glycerol + NAD+ → glycerone + H+ + NADH in the cytosol. Glycerol dehydrogenase (EC 1.1.1.6), encoded by (WEQ_RS19660 or WEQ_RS03125 or WP_000374004.1) or (WEQ_RS19660 or WEQ_RS03125 or WP_000374004.1). MetaNetX MNXR69172.
- ATP + Glycerol → ADP + Glycerol 3-phosphate + H+ in the cytosol. Glycerol Kinase (EC 2.7.1.30), encoded by WP_000136788.1 or WEQ_RS03235. Rhea 21647; KEGG R00847; MetaNetX MNXR100348.
- Dodecanoyl-ACP (n-C12:0ACP) + Glycerol 3-phosphate → 1-acyl-sn-glycerol 3-phosphate(2-) + acyl carrier protein in the cytosol. glycerol-3-phosphate acyltransferase (C12:0) (EC 2.3.1.15), encoded by (WP_001272796.1 or WEQ_RS02635) or (WEQ_RS07475 and WEQ_RS17115). MetaNetX MNXR55513.
- 1-acyl-sn-glycerol 3-phosphate(2-) + Dodecanoyl-ACP (n-C12:0ACP) → acyl carrier protein + 1,2-didodecanoyl-sn-glycerol 3-phosphate in the cytosol. 1-tetradecanoyl-sn-glycerol 3-phosphate O-acyltransferase (n-C12:0) (EC 2.3.1.51), encoded by WEQ_RS07650 or WEQ_RS23530 or WP_000965712.1. MetaNetX MNXR68311.
- CTP + H+ + 1,2-didodecanoyl-sn-glycerol 3-phosphate → CDP-1,2-didodecanoylglycerol + Diphosphate in the cytosol. CDP-diacylglycerol synthetase (n-C12:0) (EC 2.7.7.41), encoded by WEQ_RS15810 or WP_000922446.1 or WEQ_RS00140. MetaNetX MNXR68647.
- CDP-1,2-didodecanoylglycerol + H2O → CMP + 2 H+ + 1,2-didodecanoyl-sn-glycerol 3-phosphate in the cytosol. CDP-Diacylglycerol pyrophostatase (n-C12:0) (EC 3.6.1.26), encoded by WP_000708998.1 or WEQ_RS03275. MetaNetX MNXR68488.
- CDP-1,2-didodecanoylglycerol + Glycerol 3-phosphate → CMP + H+ + Phosphatidylglycerophosphate (didodecanoyl, n-C12:0) in the cytosol. Phosphatidylglycerol synthase (n-C12:0) (EC 2.7.8.5), encoded by WP_001160188.1 or WEQ_RS13140 or WEQ_RS15815. MetaNetX MNXR69692.
- H2O + Phosphatidylglycerophosphate (didodecanoyl, n-C12:0) → Phosphatidylglycerol (didodecanoyl, n-C12:0) + phosphate in the cytosol. phosphatidylglycerol phosphate phosphatase (n-C14:0) (EC 3.1.3.27), encoded by (WEQ_RS20490 or WP_000154049.1) or (WP_001256538.1 or WEQ_RS16300). MetaNetX MNXR69680.
- CDP-1,2-didodecanoylglycerol + L-serine → CMP + H+ + phosphatidylserine (didodecanoyl, n-C12:0) in the cytosol. Phosphatidylserine syntase (n-C12:0) (EC 2.7.8.8), encoded by WEQ_RS09895. MetaNetX MNXR69812.
- H+ + phosphatidylserine (didodecanoyl, n-C12:0) → CO2 + phosphatidylethanolamine (didodecanoyl, n-C12:0) in the cytosol. Phosphatidylserine decarboxylase (n-C12:0) (EC 4.1.1.65), encoded by WP_000934910.1 or WEQ_RS02055. MetaNetX MNXR84034.
- 1-acyl-sn-glycerol 3-phosphate(2-) + H2O → laurate + Glycerol 3-phosphate + H+ in the cytosol. Lysophospholipase L1 (2-acylglycerophosphotidate, n-C12:0) (EC 3.1.1.5), encoded by WEQ_RS03735 or WP_000487654.1. MetaNetX MNXR3269.
- Glycerol 3-phosphate + Myristoyl-ACP (n-C14:0ACP) → 1-tetradecanoyl-sn-glycerol 3-phosphate + acyl carrier protein in the cytosol. glycerol-3-phosphate acyltransferase (C14:0) (EC 2.3.1.15), encoded by (WP_001272796.1 or WEQ_RS02635) or (WEQ_RS17115 and WEQ_RS07475). MetaNetX MNXR69065.
- 1-tetradecanoyl-sn-glycerol 3-phosphate + Myristoyl-ACP (n-C14:0ACP) → acyl carrier protein + 1,2-ditetradecanoyl-sn-glycerol 3-phosphate in the cytosol. 1-tetradecanoyl-sn-glycerol 3-phosphate O-acyltransferase (n-C14:0) (EC 2.3.1.51), encoded by WP_000965712.1 or WEQ_RS07650 or WEQ_RS23530. MetaNetX MNXR81582.
- 1-tetradecanoyl-sn-glycerol 3-phosphate + H2O → Glycerol 3-phosphate + H+ + tetradecanoate (n-C14:0) in the cytosol. Lysophospholipase L1 (2-acylglycerophosphotidate, n-C14:0) (EC 3.1.1.5), encoded by WEQ_RS03735 or WP_000487654.1. MetaNetX MNXR3270.
- Glycerol 3-phosphate + cis-tetradec-7-enoyl-[acyl-carrier protein] (n-C14:1) → 1-tetradec-7-enoyl-sn-glycerol 3-phosphate + acyl carrier protein in the cytosol. glycerol-3-phosphate acyltransferase (C14:1) (EC 2.3.1.15), encoded by (WP_001272796.1 or WEQ_RS02635) or (WEQ_RS07475 and WEQ_RS17115). MetaNetX MNXR69066.
- 1-tetradec-7-enoyl-sn-glycerol 3-phosphate + cis-tetradec-7-enoyl-[acyl-carrier protein] (n-C14:1) → acyl carrier protein + 1,2-ditetradec-7-enoyl-sn-glycerol 3-phosphate in the cytosol. 1-tetradec-7-enoyl-sn-glycerol 3-phosphate O-acyltransferase (n-C14:1) (EC 2.3.1.51), encoded by WEQ_RS07650 or WEQ_RS23530 or WP_000965712.1. MetaNetX MNXR68313.
- CTP + H+ + 1,2-ditetradec-7-enoyl-sn-glycerol 3-phosphate → CDP-1,2-ditetradec-7-enoylglycerol + Diphosphate in the cytosol. CDP-diacylglycerol synthetase (n-C14:1) (EC 2.7.7.41), encoded by WEQ_RS15810 or WP_000922446.1 or WEQ_RS00140. MetaNetX MNXR68649.
- CDP-1,2-ditetradec-7-enoylglycerol + H2O → CMP + 2 H+ + 1,2-ditetradec-7-enoyl-sn-glycerol 3-phosphate in the cytosol. CDP-Diacylglycerol pyrophostatase (n-C14:1) (EC 3.6.1.26), encoded by WP_000708998.1 or WEQ_RS03275. MetaNetX MNXR68490.
- CDP-1,2-ditetradec-7-enoylglycerol + Glycerol 3-phosphate → CMP + H+ + Phosphatidylglycerophosphate (ditetradec-7-enoyl, n-C14:1) in the cytosol. Phosphatidylglycerol synthase (n-C14:1) (EC 2.7.8.5), encoded by WP_001160188.1 or WEQ_RS15815 or WEQ_RS13140. MetaNetX MNXR69694.
- H2O + Phosphatidylglycerophosphate (ditetradec-7-enoyl, n-C14:1) → Phosphatidylglycerol (ditetradec-7-enoyl, n-C14:1) + phosphate in the cytosol. phosphatidylglycerol phosphate phosphatase (n-C14:1) (EC 3.1.3.27), encoded by (WEQ_RS20490 or WP_000154049.1) or (WP_001256538.1 or WEQ_RS16300). MetaNetX MNXR94244.
- CDP-1,2-ditetradec-7-enoylglycerol + L-serine → CMP + H+ + phosphatidylserine (ditetradec-7-enoyl, n-C14:1) in the cytosol. Phosphatidylserine syntase (n-C14:1) (EC 2.7.8.8), encoded by WEQ_RS09895. MetaNetX MNXR69814.
- H+ + phosphatidylserine (ditetradec-7-enoyl, n-C14:1) → CO2 + phosphatidylethanolamine (ditetradec-7-enoyl, n-C14:1) in the cytosol. Phosphatidylserine decarboxylase (n-C14:1) (EC 4.1.1.65), encoded by WP_000934910.1 or WEQ_RS02055. MetaNetX MNXR94266.
- 1-tetradec-7-enoyl-sn-glycerol 3-phosphate + H2O → Glycerol 3-phosphate + H+ + tetradecenoate (n-C14:1) in the cytosol. Lysophospholipase L1 (2-acylglycerophosphotidate, n-C14:1) (EC 3.1.1.5), encoded by WEQ_RS03735 or WP_000487654.1. MetaNetX MNXR69333.
- Glycerol 3-phosphate + Palmitoyl-ACP (n-C16:0ACP) → 1-hexadecanoyl-sn-glycerol 3-phosphate + acyl carrier protein in the cytosol. glycerol-3-phosphate acyltransferase (C16:0) (EC 2.3.1.15), encoded by (WEQ_RS02635 or WP_001272796.1) or (WEQ_RS07475 and WEQ_RS17115). MetaNetX MNXR69067.
- 1-hexadecanoyl-sn-glycerol 3-phosphate + Palmitoyl-CoA (n-C16:0CoA) → CoA + 1,2-dihexadecanoyl-sn-glycerol 3-phosphate in the cytosol. palmitoyl-1-acylglycerol-3-phosphate O-acyltransferase (EC 2.3.1.51), encoded by WP_000965712.1 or WEQ_RS07650 or WEQ_RS23530. MetaNetX MNXR94332.
- CTP + H+ + 1,2-dihexadecanoyl-sn-glycerol 3-phosphate → CDP-1,2-dihexadecanoylglycerol + Diphosphate in the cytosol. CDP-diacylglycerol synthetase (n-C16:0) (EC 2.7.7.41), encoded by WP_000922446.1 or WEQ_RS15810 or WEQ_RS00140. MetaNetX MNXR82153.
- CDP-1,2-dihexadecanoylglycerol + H2O → CMP + 2 H+ + 1,2-dihexadecanoyl-sn-glycerol 3-phosphate in the cytosol. CDP-Diacylglycerol pyrophostatase (n-C16:0) (EC 3.6.1.26), encoded by WEQ_RS03275 or WP_000708998.1. MetaNetX MNXR81885.
- CDP-1,2-dihexadecanoylglycerol + Glycerol 3-phosphate → CMP + H+ + Phosphatidylglycerophosphate (dihexadecanoyl, n-C16:0) in the cytosol. Phosphatidylglycerol synthase (n-C16:0) (EC 2.7.8.5), encoded by WP_001160188.1 or WEQ_RS15815 or WEQ_RS13140. MetaNetX MNXR69695.
- H2O + Phosphatidylglycerophosphate (dihexadecanoyl, n-C16:0) → Phosphatidylglycerol (dihexadecanoyl, n-C16:0) + phosphate in the cytosol. phosphatidylglycerol phosphate phosphatase (n-C16:0) (EC 3.1.3.27), encoded by (WEQ_RS20490 or WP_000154049.1) or (WEQ_RS16300 or WP_001256538.1). MetaNetX MNXR69683.
- CDP-1,2-dihexadecanoylglycerol + L-serine → CMP + H+ + phosphatidylserine (dihexadecanoyl, n-C16:0) in the cytosol. Phosphatidylserine syntase (n-C16:0) (EC 2.7.8.8), encoded by WEQ_RS09895. MetaNetX MNXR69815.
- H+ + phosphatidylserine (dihexadecanoyl, n-C16:0) → CO2 + phosphatidylethanolamine (dihexadecanoyl, n-C16:0) in the cytosol. Phosphatidylserine decarboxylase (n-C16:0) (EC 4.1.1.65), encoded by WP_000934910.1 or WEQ_RS02055. MetaNetX MNXR69804.
- 1-hexadecanoyl-sn-glycerol 3-phosphate + Palmitoyl-ACP (n-C16:0ACP) → acyl carrier protein + 1,2-dihexadecanoyl-sn-glycerol 3-phosphate in the cytosol. 1-hexadecanoyl-sn-glycerol 3-phosphate O-acyltransferase (n-C16:0) (EC 2.3.1.51), encoded by WEQ_RS07650 or WEQ_RS23530 or WP_000965712.1. MetaNetX MNXR81583.
- 1-hexadecanoyl-sn-glycerol 3-phosphate + H2O → Glycerol 3-phosphate + H+ + Hexadecanoate (n-C16:0) in the cytosol. Lysophospholipase L1 (2-acylglycerophosphotidate, n-C16:0) (EC 3.1.1.5), encoded by WEQ_RS03735 or WP_000487654.1. MetaNetX MNXR69334.
- Glycerol 3-phosphate + cis-hexadec-9-enoyl-[acyl-carrier protein] (n-C16:1) → 1-hexadec-9-enoyl-sn-glycerol 3-phosphate + acyl carrier protein in the cytosol. glycerol-3-phosphate acyltransferase (C16:1) (EC 2.3.1.15), encoded by (WP_001272796.1 or WEQ_RS02635) or (WEQ_RS07475 and WEQ_RS17115). MetaNetX MNXR82925.
- 1-hexadec-9-enoyl-sn-glycerol 3-phosphate + cis-hexadec-9-enoyl-[acyl-carrier protein] (n-C16:1) → acyl carrier protein + 1,2-dihexadec-9-enoyl-sn-glycerol 3-phosphate in the cytosol. 1-hexadec-7-enoyl-sn-glycerol 3-phosphate O-acyltransferase (n-C16:1) (EC 2.3.1.51), encoded by WP_000965712.1 or WEQ_RS07650 or WEQ_RS23530. MetaNetX MNXR81585.
- CTP + H+ + 1,2-dihexadec-9-enoyl-sn-glycerol 3-phosphate → CDP-1,2-dihexadec-9-enoylglycerol + Diphosphate in the cytosol. CDP-diacylglycerol synthetase (n-C16:1) (EC 2.7.7.41), encoded by WP_000922446.1 or WEQ_RS15810 or WEQ_RS00140. MetaNetX MNXR68652.
- CDP-1,2-dihexadec-9-enoylglycerol + H2O → CMP + 2 H+ + 1,2-dihexadec-9-enoyl-sn-glycerol 3-phosphate in the cytosol. CDP-Diacylglycerol pyrophostatase (n-C16:1) (EC 3.6.1.26), encoded by WEQ_RS03275 or WP_000708998.1. MetaNetX MNXR68493.
- CDP-1,2-dihexadec-9-enoylglycerol + Glycerol 3-phosphate → CMP + H+ + Phosphatidylglycerophosphate (dihexadec-9-enoyl, n-C16:1) in the cytosol. Phosphatidylglycerol synthase (n-C16:1) (EC 2.7.8.5), encoded by WEQ_RS13140 or WEQ_RS15815 or WP_001160188.1. MetaNetX MNXR69697.
- H2O + Phosphatidylglycerophosphate (dihexadec-9-enoyl, n-C16:1) → Phosphatidylglycerol (dihexadec-9-enoyl, n-C16:1) + phosphate in the cytosol. phosphatidylglycerol phosphate phosphatase (n-C16:1) (EC 3.1.3.27), encoded by (WP_000154049.1 or WEQ_RS20490) or (WP_001256538.1 or WEQ_RS16300). MetaNetX MNXR69685.
- CDP-1,2-dihexadec-9-enoylglycerol + L-serine → CMP + H+ + phosphatidylserine (dihexadec-9-enoyl, n-C16:1) in the cytosol. Phosphatidylserine syntase (n-C16:1) (EC 2.7.8.8), encoded by WEQ_RS09895. MetaNetX MNXR69816.
- H+ + phosphatidylserine (dihexadec-9-enoyl, n-C16:1) → CO2 + phosphatidylethanolamine (dihexadec-9enoyl, n-C16:1) in the cytosol. Phosphatidylserine decarboxylase (n-C16:1) (EC 4.1.1.65), encoded by WP_000934910.1 or WEQ_RS02055. MetaNetX MNXR84036.
- 1-hexadec-9-enoyl-sn-glycerol 3-phosphate + H2O → Glycerol 3-phosphate + H+ + Hexadecenoate (n-C16:1) in the cytosol. Lysophospholipase L1 (2-acylglycerophosphotidate, n-C16:1) (EC 3.1.1.5), encoded by WEQ_RS03735 or WP_000487654.1. MetaNetX MNXR80380.
- Glycerol 3-phosphate + Octadecanoyl-ACP (n-C18:0ACP) → 1-octadecanoyl-sn-glycerol 3-phosphate + acyl carrier protein in the cytosol. glycerol-3-phosphate acyltransferase (C18:0) (EC 2.3.1.15), encoded by (WP_001272796.1 or WEQ_RS02635) or (WEQ_RS17115 and WEQ_RS07475). MetaNetX MNXR82926.
- 1-octadecanoyl-sn-glycerol 3-phosphate + Stearoyl-CoA (n-C18:0CoA) → CoA + 1,2-dioctadecanoyl-sn-glycerol 3-phosphate in the cytosol. stearoyl-1-acylglycerol-3-phosphate O-acyltransferase (EC 2.3.1.51), encoded by WP_000965712.1 or WEQ_RS23530 or WEQ_RS07650. MetaNetX MNXR94334.
- CTP + H+ + 1,2-dioctadecanoyl-sn-glycerol 3-phosphate → CDP-1,2-dioctadecanoylglycerol + Diphosphate in the cytosol. CDP-diacylglycerol synthetase (n-C18:0) (EC 2.7.7.41), encoded by WEQ_RS00140 or WEQ_RS15810 or WP_000922446.1. MetaNetX MNXR82154.
- CDP-1,2-dioctadecanoylglycerol + H2O → CMP + 2 H+ + 1,2-dioctadecanoyl-sn-glycerol 3-phosphate in the cytosol. CDP-Diacylglycerol pyrophostatase (n-C18:0) (EC 3.6.1.26), encoded by WEQ_RS03275 or WP_000708998.1. MetaNetX MNXR81886.
- CDP-1,2-dioctadecanoylglycerol + Glycerol 3-phosphate → CMP + H+ + Phosphatidylglycerophosphate (dioctadecanoyl, n-C18:0) in the cytosol. Phosphatidylglycerol synthase (n-C18:0) (EC 2.7.8.5), encoded by WP_001160188.1 or WEQ_RS15815 or WEQ_RS13140. MetaNetX MNXR69698.
- H2O + Phosphatidylglycerophosphate (dioctadecanoyl, n-C18:0) → Phosphatidylglycerol (dioctadecanoyl, n-C18:0) + phosphate in the cytosol. phosphatidylglycerol phosphate phosphatase (n-C18:0) (EC 3.1.3.27), encoded by (WP_000154049.1 or WEQ_RS20490) or (WEQ_RS16300 or WP_001256538.1). MetaNetX MNXR69686.
- CDP-1,2-dioctadecanoylglycerol + L-serine → CMP + H+ + phosphatidylserine (dioctadecanoyl, n-C18:0) in the cytosol. Phosphatidylserine syntase (n-C18:0) (EC 2.7.8.8), encoded by WEQ_RS09895. MetaNetX MNXR69817.
- H+ + phosphatidylserine (dioctadecanoyl, n-C18:0) → CO2 + phosphatidylethanolamine (dioctadecanoyl, n-C18:0) in the cytosol. Phosphatidylserine decarboxylase (n-C18:0) (EC 4.1.1.65), encoded by WP_000934910.1 or WEQ_RS02055. MetaNetX MNXR69806.
- 1-octadecanoyl-sn-glycerol 3-phosphate + Octadecanoyl-ACP (n-C18:0ACP) → acyl carrier protein + 1,2-dioctadecanoyl-sn-glycerol 3-phosphate in the cytosol. 1-octadecanoyl-sn-glycerol 3-phosphate O-acyltransferase (n-C18:0) (EC 2.3.1.51), encoded by WEQ_RS07650 or WEQ_RS23530 or WP_000965712.1. MetaNetX MNXR81586.
- 1-octadecanoyl-sn-glycerol 3-phosphate + H2O → Glycerol 3-phosphate + H+ + octadecanoate (n-C18:0) in the cytosol. Lysophospholipase L1 (2-acylglycerophosphotidate, n-C18:0) (EC 3.1.1.5), encoded by WP_000487654.1 or WEQ_RS03735. MetaNetX MNXR69336.
- Glycerol 3-phosphate + cis-octadec-11-enoyl-[acyl-carrier protein] (n-C18:1) → 1-octadec-11-enoyl-sn-glycerol 3-phosphate + acyl carrier protein in the cytosol. glycerol-3-phosphate acyltransferase (C18:1) (EC 2.3.1.15), encoded by (WP_001272796.1 or WEQ_RS02635) or (WEQ_RS17115 and WEQ_RS07475). MetaNetX MNXR82928.
- 1-octadec-11-enoyl-sn-glycerol 3-phosphate + cis-octadec-11-enoyl-[acyl-carrier protein] (n-C18:1) → acyl carrier protein + 1,2-dioctadec-11-enoyl-sn-glycerol 3-phosphate in the cytosol. 1-octadec-7-enoyl-sn-glycerol 3-phosphate O-acyltransferase (n-C18:1) (EC 2.3.1.51), encoded by WEQ_RS07650 or WEQ_RS23530 or WP_000965712.1. MetaNetX MNXR81588.
- CTP + H+ + 1,2-dioctadec-11-enoyl-sn-glycerol 3-phosphate → CDP-1,2-dioctadec-11-enoylglycerol + Diphosphate in the cytosol. CDP-diacylglycerol synthetase (n-C18:1) (EC 2.7.7.41), encoded by WEQ_RS15810 or WP_000922446.1 or WEQ_RS00140. MetaNetX MNXR68654.
- CDP-1,2-dioctadec-11-enoylglycerol + H2O → CMP + 2 H+ + 1,2-dioctadec-11-enoyl-sn-glycerol 3-phosphate in the cytosol. CDP-Diacylglycerol pyrophostatase (n-C18:1) (EC 3.6.1.26), encoded by WP_000708998.1 or WEQ_RS03275. MetaNetX MNXR68495.
- CDP-1,2-dioctadec-11-enoylglycerol + Glycerol 3-phosphate → CMP + H+ + Phosphatidylglycerophosphate (dioctadec-11-enoyl, n-C18:1) in the cytosol. Phosphatidylglycerol synthase (n-C18:1) (EC 2.7.8.5), encoded by WEQ_RS15815 or WEQ_RS13140 or WP_001160188.1. MetaNetX MNXR69699.
- H2O + Phosphatidylglycerophosphate (dioctadec-11-enoyl, n-C18:1) → Phosphatidylglycerol (dioctadec-11-enoyl, n-C18:1) + phosphate in the cytosol. phosphatidylglycerol phosphate phosphatase (n-C18:1) (EC 3.1.3.27), encoded by (WEQ_RS20490 or WP_000154049.1) or (WP_001256538.1 or WEQ_RS16300). MetaNetX MNXR69687.
- CDP-1,2-dioctadec-11-enoylglycerol + L-serine → CMP + H+ + phosphatidylserine (dioctadec-11-enoyl, n-C18:1) in the cytosol. Phosphatidylserine syntase (n-C18:1) (EC 2.7.8.8), encoded by WEQ_RS09895. MetaNetX MNXR69818.
- H+ + phosphatidylserine (dioctadec-11-enoyl, n-C18:1) → CO2 + phosphatidylethanolamine (dioctadec-11-enoyl, n-C18:1) in the cytosol. Phosphatidylserine decarboxylase (n-C18:1) (EC 4.1.1.65), encoded by WEQ_RS02055 or WP_000934910.1. MetaNetX MNXR69807.
- 1-octadec-11-enoyl-sn-glycerol 3-phosphate + H2O → Glycerol 3-phosphate + H+ + octadecenoate (n-C18:1) in the cytosol. Lysophospholipase L1 (2-acylglycerophosphotidate, n-C18:1) (EC 3.1.1.5), encoded by WEQ_RS03735 or WP_000487654.1. MetaNetX MNXR69337.
- fa4coa,Anteiso-C15:0 CoA Anteisopentadecanoyl-CoA + Glycerol 3-phosphate + H+ → 1-anteisopentadecanoyl-sn-glycerol 3-phosphate (12-methyl-tetradecanoyl, anteiso-C15) + CoA in the cytosol. anteisopentadecanoyl-glycerol-3-phosphate O-acyltransferase (EC 2.3.1.15), encoded by (WEQ_RS02635 or WP_001272796.1) or (WEQ_RS07475 and WEQ_RS17115). MetaNetX MNXR28666.
- 1-anteisopentadecanoyl-sn-glycerol 3-phosphate (12-methyl-tetradecanoyl, anteiso-C15) + fa4coa,Anteiso-C15:0 CoA Anteisopentadecanoyl-CoA → CoA + H+ + 1,2-dianteisopentadecanoyl-sn-glycerol 3-phosphate (12-methyl-tetradecanoyl, anteiso-C15) in the cytosol. anteisopentadecanoyl-1-acylglycerol-3-phosphate O-acyltransferase (EC 2.3.1.51), encoded by WEQ_RS07650 or WEQ_RS23530 or WP_000965712.1. MetaNetX MNXR28675.
- CTP + H+ + 1,2-dianteisopentadecanoyl-sn-glycerol 3-phosphate (12-methyl-tetradecanoyl, anteiso-C15) → CDP-1,2-dianteisopentadecanoylglycerol (12-methyl-tetradecanoyl, anteiso-C15) + Diphosphate in the cytosol. anteisopentadecanoyl-phosphatidate cytidylyltransferase (EC 2.7.7.41), encoded by WEQ_RS00140 or WP_000922446.1 or WEQ_RS15810. MetaNetX MNXR80505.
- CDP-1,2-dianteisopentadecanoylglycerol (12-methyl-tetradecanoyl, anteiso-C15) + Glycerol 3-phosphate → CMP + H+ + Phosphatidylglycerophosphate (12-methyl-tetradecanoyl, anteiso-C15) in the cytosol. anteisopentadecanoyl-CDPdiacylglycerolsn-glycerol-3-phosphate 3-phosphatidyltransferase (EC 2.7.8.5), encoded by WP_001160188.1 or WEQ_RS13140 or WEQ_RS15815. MetaNetX MNXR28720.
- H2O + Phosphatidylglycerophosphate (12-methyl-tetradecanoyl, anteiso-C15) → Phosphatidylglycerol (12-methyl-tetradecanoyl, anteiso-C15) + phosphate in the cytosol. anteisopentadecanoyl-Phosphatidylglycerophosphate phosphohydrolase (EC 3.1.3.27), encoded by (WEQ_RS20490 or WP_000154049.1) or (WP_001256538.1 or WEQ_RS16300). MetaNetX MNXR28726.
- CDP-1,2-dianteisopentadecanoylglycerol (12-methyl-tetradecanoyl, anteiso-C15) + L-serine → CMP + H+ + Phosphatidylserine (12-methyl-tetradecanoyl, anteiso-C15) in the cytosol. anteisopentadecanoyl-CDPdiacylglycerol-serine O-phosphatidyltransferase (EC 2.7.8.8), encoded by WEQ_RS09895. MetaNetX MNXR28687.
- H+ + Phosphatidylserine (12-methyl-tetradecanoyl, anteiso-C15) → CO2 + Phosphatidylethanolamine (12-methyl-tetradecanoyl, anteiso-C15) in the cytosol. anteisopentadecanoyl-phosphatidylserine decarboxylase (EC 4.1.1.65), encoded by WP_000934910.1 or WEQ_RS02055. MetaNetX MNXR28693.
- fa12coa,Anteiso-C17:0 CoA Anteisoheptadecanoyl-CoA + Glycerol 3-phosphate → 1-anteisoheptadecanoyl-sn-glycerol 3-phosphate (14-methyl-hexadecanoyl, anteiso-C17) + CoA in the cytosol. anteisoheptadecanoyl-glycerol-3-phosphate O-acyltransferase (EC 2.3.1.15), encoded by (WEQ_RS02635 or WP_001272796.1) or (WEQ_RS17115 and WEQ_RS07475). MetaNetX MNXR28663.
- 1-anteisoheptadecanoyl-sn-glycerol 3-phosphate (14-methyl-hexadecanoyl, anteiso-C17) + fa12coa,Anteiso-C17:0 CoA Anteisoheptadecanoyl-CoA → CoA + 1,2-dianteisoheptadecanoyl-sn-glycerol 3-phosphate (14-methyl-hexadecanoyl, anteiso-C17) in the cytosol. anteisoheptadecanoyl-1-acylglycerol-3-phosphate O-acyltransferase (EC 2.3.1.51), encoded by WEQ_RS23530 or WEQ_RS07650 or WP_000965712.1. MetaNetX MNXR28671.
- CTP + H+ + 1,2-dianteisoheptadecanoyl-sn-glycerol 3-phosphate (14-methyl-hexadecanoyl, anteiso-C17) → CDP-1,2-dianteisoheptadecanoylglycerol (14-methyl-hexadecanoyl, anteiso-C17) + Diphosphate in the cytosol. anteisoheptadecanoyl-phosphatidate cytidylyltransferase (EC 2.7.7.41), encoded by WEQ_RS00140 or WEQ_RS15810 or WP_000922446.1. MetaNetX MNXR80502.
- CDP-1,2-dianteisoheptadecanoylglycerol (14-methyl-hexadecanoyl, anteiso-C17) + Glycerol 3-phosphate → CMP + H+ + Phosphatidylglycerophosphate (14-methyl-hexadecanoyl, anteiso-C17) in the cytosol. anteisoheptadecanoyl-CDPdiacylglycerolsn-glycerol-3-phosphate 3-phosphatidyltransferase (EC 2.7.8.5), encoded by WEQ_RS15815 or WEQ_RS13140 or WP_001160188.1. MetaNetX MNXR28717.
- H2O + Phosphatidylglycerophosphate (14-methyl-hexadecanoyl, anteiso-C17) → Phosphatidylglycerol (14-methyl-hexadecanoyl, anteiso-C17) + phosphate in the cytosol. anteisoheptadecanoyl-Phosphatidylglycerophosphate phosphohydrolase (EC 3.1.3.27), encoded by (WEQ_RS20490 or WP_000154049.1) or (WEQ_RS16300 or WP_001256538.1). MetaNetX MNXR28723.
- CDP-1,2-dianteisoheptadecanoylglycerol (14-methyl-hexadecanoyl, anteiso-C17) + L-serine → CMP + H+ + Phosphatidylserine (14-methyl-hexadecanoyl, anteiso-C17) in the cytosol. anteisoheptadecanoyl-CDPdiacylglycerol-serine O-phosphatidyltransferase (EC 2.7.8.8), encoded by WEQ_RS09895. MetaNetX MNXR28684.
- H+ + Phosphatidylserine (14-methyl-hexadecanoyl, anteiso-C17) → CO2 + Phosphatidylethanolamine (14-methyl-hexadecanoyl, anteiso-C17) in the cytosol. anteisoheptadecanoyl-phosphatidylserine decarboxylase (EC 4.1.1.65), encoded by WEQ_RS02055 or WP_000934910.1. MetaNetX MNXR28690.